One subsystem of AGORA 1.03 Pseudoflavonifractor capillosus strain ATCC 29799, a genome-scale metabolic model of Pseudoflavonifractor capillosus strain ATCC 29799: 8 reactions and 14 genes.

- L-alanine <-> D-alanine in the cytosol. Alanine Racemase (EC 5.1.1.1), encoded by 411467.6.peg.1044 or 411467.6.peg.3144.
- 2 D-alanine + ATP -> ADP + D-Alanyl-D-alanine + H+ + phosphate in the cytosol. D-alanine--D-alanine ligase (EC 6.3.2.4), encoded by 411467.6.peg.2931 and 411467.6.peg.3119.
- N(omega)-(L-Arginino)succinate <-> L-argininium(1+) + Fumarate in the cytosol. Argininosuccinate Lyase (EC 4.3.2.1), encoded by 411467.6.peg.1571 or 411467.6.peg.3057.
- L-aspartate(1-) + ATP + L-citrulline <-> AMP + N(omega)-(L-Arginino)succinate + H+ + Diphosphate in the cytosol. argininosuccinate synthase, reversible, encoded by 411467.6.peg.3058.
- L-aspartate(1-) + ATP + Ammonium -> AMP + L-asparagine + H+ + Diphosphate in the cytosol. asparagine synthetase (EC 6.3.1.1, 6.3.5.4), encoded by 411467.6.peg.37.
- L-asparagine + H2O -> L-aspartate(1-) + Ammonium in the cytosol. L-Asparagine Amidohydrolase / Cyanoamino Acid Metabolism / Nitrogen Metabolism Ec:3.5.1.1 Ec:3.5.1.38, encoded by 411467.6.peg.134.
- L-aspartate(1-) -> Fumarate + Ammonium in the cytosol. L-aspartase (EC 4.3.1.1), encoded by 411467.6.peg.3154.
- 2-Oxoglutarate + L-aspartate(1-) <-> L-glutamate(1-) + Oxaloacetate in the cytosol. Aspartate Transaminase (EC 2.6.1.1), encoded by 411467.6.peg.1572 or 411467.6.peg.2746 or 411467.6.peg.3556 or 411467.6.peg.487.

Subsystem: Alanine and aspartate metabolism